menaquinol-10 biosynthesis in an organism or community that the file does not name
Subsystem of filtered-Reactions.tbl (DriesClose/Validation-PaRMMoSaHN), a genome-scale metabolic model of an organism or community that the file does not name. It holds 3 reactions and 1 gene.

- S-Adenosyl-L-methionine + Demethylphylloquinone -> H+ + S-Adenosyl-homocysteine + Vitamin K1 in the cytosol. rxn04674 (EC 2.1.1.163), encoded by MAHDIM_09405.
- S-Adenosyl-L-methionine + 2-Demethylmenaquinol 8 -> H+ + S-Adenosyl-homocysteine + Menaquinol 8 in the cytosol. S-adenosylmethione:2-demthylmenaquinole methyltransferase (menaquinone 8) (EC 2.1.1.163), encoded by MAHDIM_09405.
- S-Adenosyl-L-methionine + 2-[(2E,6E,10E,14E,18E)-3,7,11,15,19,23-hexamethyltetracosa-2,6,10,14,18,22-hexaen-1-yl]naphthalene-1,4-diol -> H+ + S-Adenosyl-homocysteine + Menaquinol6 in the cytosol. RXN-9220 (EC 2.1.1.163), encoded by MAHDIM_09405.